GCA_014131695.1 (dienerlab/2026_strain_course): L-valine degradation I
Organism: an organism or community that the file does not name
3 reactions and 1 gene.

1. L-Leucine:2-oxoglutarate aminotransferase (rxn00806_c0), EC 2.6.1.42
   2-Oxoglutarate + L-Leucine <-> L-Glutamate + 4MOP  (cytosol)
   Genes: CP036346_1_1591

2. L-Valine:2-oxoglutarate aminotransferase (rxn00903_c0), EC 2.6.1.42
   2-Oxoglutarate + L-Valine <-> L-Glutamate + 3-Methyl-2-oxobutanoate  (cytosol)
   Genes: CP036346_1_1591

3. L-Isoleucine:2-oxoglutarate aminotransferase (rxn01575_c0), EC 2.6.1.42
   2-Oxoglutarate + L-Isoleucine <-> L-Glutamate + 3MOP  (cytosol)
   Genes: CP036346_1_1591